iECB_1328 (pascalaldo/bigg_models_data): Transport Outer Membrane Porin
Organism: an organism or community that the file does not name
18 reactions and 4 genes.

1. 3 Phospho D glycerate transport via diffusion extracellular to periplasm (3PGtex)
   3-Phospho-D-glycerate [extracellular space] <-> 3-Phospho-D-glycerate [periplasm]
   Genes: ECB_00238 or ECB_01348 or ECB_02142

2. citrate transport via diffusion extracellular to periplasm (ICITtex)
   Isocitrate [extracellular space] <-> Isocitrate [periplasm]
   Genes: ECB_00238 or ECB_01348 or ECB_02142

3. L cystine transport via diffusion extracellular to periplasm (CYSItex)
   L-Cystine [extracellular space] <-> L-Cystine [periplasm]
   Genes: ECB_00238 or ECB_01348 or ECB_02142

4. Oxaloacetate transport via diffusion extracellular to periplasm (OAAtex), EC 5.3.2.2
   Oxaloacetate [extracellular space] <-> Oxaloacetate [periplasm]
   Genes: ECB_01348 or ECB_00238 or ECB_02142

5. Tetrathionate transport via diffusion extracellular to periplasm (TETtex)
   Tetrathionate [extracellular space] <-> Tetrathionate [periplasm]
   Genes: ECB_00238 or ECB_01348 or ECB_02142

6. Salmochelin SX via diffusion extracellular to periplasm (SALCHSXtex)
   Salmochelin-SX [extracellular space] <-> Salmochelin-SX [periplasm]
   Genes: ECB_00238 or ECB_01348 or ECB_02142

7. cisaconitat transport via diffusion extracellular to periplasm (ACONCtex)
   cis-Aconitate [extracellular space] <-> cis-Aconitate [periplasm]
   Genes: ECB_00238 or ECB_01348 or ECB_02142

8. Aminoimidazole riboside transport via diffusion extracellular to periplasm (AIRStex)
   Aminoimidazole-riboside [extracellular space] <-> Aminoimidazole-riboside [periplasm]
   Genes: ECB_00238 or ECB_01348 or ECB_02142

9. deoxyribose transport via diffusion extracellular to periplasm (DRIBtex)
   2-Deoxy-D-ribose [extracellular space] <-> 2-Deoxy-D-ribose [periplasm]
   Genes: ECB_00238 or ECB_01348 or ECB_02142

10. AEP transport via diffusion extracellular to periplasm (AEPtex)
   2-Aminoethylphosphonate [extracellular space] <-> 2-Aminoethylphosphonate [periplasm]
   Genes: ECB_00238 or ECB_01348 or ECB_02142

11. D Tagatose transport via diffusion extracellular to periplasm (TAGtex)
   D-Tagatose [extracellular space] <-> D-Tagatose [periplasm]
   Genes: ECB_00238 or ECB_01348 or ECB_02142

12. D Glycerate 2 phosphate transport via diffusion extracellular to periplasm (2PGtex)
   D-Glycerate-2-phosphate [extracellular space] <-> D-Glycerate-2-phosphate [periplasm]
   Genes: ECB_00238 or ECB_01348 or ECB_02142

13. Formamide transport via diffusion extracellular to periplasm (FOAMtex)
   Formamide [extracellular space] <-> Formamide [periplasm]
   Genes: ECB_00238 or ECB_01348 or ECB_02142

14. cellobiose transport transport via diffusion extracellular to periplasm (CLBtex)
   cellobiose [extracellular space] <-> Cellobiose [periplasm]
   Genes: ECB_00238 or ECB_00933 or ECB_01348 or ECB_02142

15. raffinose transport transport via diffusion extracellular to periplasm (RAFFtex)
   Raffinose [extracellular space] <-> Raffinose [periplasm]
   Genes: ECB_00238 or ECB_00933 or ECB_01348 or ECB_02142

16. 3 hydroxyphenylacetic acid transport via diffusion extracellular to periplasm (3hoxpactex)
   3 Hydroxyphenylacetic acid [extracellular space] <-> 3 Hydroxyphenylacetic acid [periplasm]
   Genes: ECB_00238 or ECB_00933 or ECB_01348 or ECB_02142

17. D Galactosamine transport transport via diffusion extracellular to periplasm (GALAMtex)
   D Galactosamine [extracellular space] <-> D Galactosamine [periplasm]
   Genes: ECB_00238 or ECB_00933 or ECB_01348 or ECB_02142

18. Salicin transport transport via diffusion extracellular to periplasm (SALCNtex)
   Salicin [extracellular space] <-> Salicin [periplasm]
   Genes: ECB_00238 or ECB_00933 or ECB_01348 or ECB_02142